Nucleotide Salvage Pathway in an organism or community that the file does not name
Subsystem of SRR9220338.asm1 (Gibbons-Lab/2021_microbiome_course_data), a genome-scale metabolic model of an organism or community that the file does not name. It holds 150 reactions and 117 genes.
The model file names no subsystems; reactions are grouped by the subsystem or pathway that their identifiers have in BiGG, VMH, KEGG or MetaCyc, so a group may be only a fragment of its pathway.

- 2',3'-Cyclic UMP + H2O -> 3 UMP + H+ in the periplasm. 2',3'-cyclic-nucleotide phosphodiesterase (UMP) (periplasm) (EC 3.1.4.16), encoded by k141_24_17. Rhea 27878, 27879; KEGG R03538; MetaNetX MNXR94723.
- 3 UMP + H2O -> Phosphate + Uridine in the periplasm. 3'-nucleotidase (UMP) (periplasm) (EC 3.1.3.6), encoded by k141_205_35 or k141_24_17. Rhea 27890, 27891; KEGG R01877; MetaNetX MNXR94932.
- 2',3'-Cyclic CMP + H2O -> 3 CMP + H+ in the periplasm. 2',3'-cyclic-nucleotide phosphodiesterase (CMP) (periplasm) (EC 3.1.4.16), encoded by k141_24_17. Rhea 27882, 27883; KEGG R03929; MetaNetX MNXR94724.
- 3 CMP + H2O -> Cytidine + Phosphate in the periplasm. 3'-nucleotidase (CMP) (periplasm) (EC 3.1.3.6), encoded by k141_205_35 or k141_24_17 or k141_34_90. Rhea 27894, 27895; KEGG R02370; MetaNetX MNXR94934.
- 2',3'-Cyclic AMP + H2O -> 3 AMP + H+ in the periplasm. 2',3'-cyclic-nucleotide phosphodiesterase (AMP) (periplasm) (EC 3.1.4.16), encoded by k141_24_17. Rhea 27886, 27887; KEGG R03537; MetaNetX MNXR94722.
- 3 AMP + H2O -> Adenosine + Phosphate in the periplasm. 3'-nucleotidase (AMP) (periplasm) (EC 3.1.3.6), encoded by k141_205_35 or k141_24_17 or k141_34_90. Rhea 27898, 27899; KEGG R01562; MetaNetX MNXR94935.
- 2',3'-Cyclic GMP + H2O -> Guanosine 3 phosphate + H+ in the periplasm. 2',3'-cyclic-nucleotide phosphodiesterase (GMP) (periplasm) (EC 3.1.4.16), encoded by k141_24_17. Rhea 27858, 27859; KEGG R05135; MetaNetX MNXR94725.
- Guanosine 3 phosphate + H2O -> Guanosine + Phosphate in the periplasm. 3'-nucleotidase (GMP) (periplasm) (EC 3.1.3.6), encoded by k141_205_35 or k141_24_17. Rhea 27862, 27863; KEGG R02148; MetaNetX MNXR94936.
- AMP + ATP <-> 2 ADP in the cytosol. Adenylate kinase (EC 2.7.4.3), encoded by k141_243_6. Rhea 12973, 12974; KEGG R00127; MetaNetX MNXR95450.
- AMP + GTP <-> ADP + GDP in the cytosol. Adentylate kinase (GTP) (EC 2.7.4.10, 2.7.4.4), encoded by k141_243_6. Rhea 29863, 29864; MetaNetX MNXR95452.
- ATP -> CAMP + Diphosphate in the cytosol. Adenylate cyclase (EC 4.6.1.1), encoded by k141_130_24 or k141_95_39. Rhea 15389, 15390; KEGG R00089; MetaNetX MNXR95444.
- CAMP + H2O -> AMP + H+ in the cytosol. 3',5'-cyclic-nucleotide phosphodiesterase (EC 3.1.4.17, 3.1.4.53), encoded by k141_115_21 or k141_256_32 or k141_79_44. Rhea 25277, 25278; KEGG R00191; MetaNetX MNXR95886.
- AMP + H2O -> Adenine + Alpha-D-Ribose 5-phosphate in the cytosol. AMP nucleosidase (EC 3.2.2.4), encoded by k141_13_10. MetaNetX MNXR95827.
- Adenine + H2O + H+ -> Hypoxanthine + Ammonium in the cytosol. Adenine deaminase (EC 3.5.4.2), encoded by k141_130_20. Rhea 23688, 23689; KEGG R01244; MetaNetX MNXR95443.
- H2O + Hypoxanthine + Nicotinamide adenine dinucleotide -> H+ + Nicotinamide adenine dinucleotide - reduced + Xanthine in the cytosol. Hypoxanthine dehydrogenase (EC 1.17.1.4), encoded by k141_248_5 or k141_248_6 or k141_248_7 or (k141_248_5 and k141_248_6) or (k141_248_5 and k141_248_7) or (k141_248_5 and k141_248_6 and k141_248_7). Rhea 24670, 24671; KEGG R01768; MetaNetX MNXR100747.
- Phosphate + Xanthosine <-> Alpha-D-Ribose 1-phosphate + Xanthine in the cytosol. Purine-nucleoside phosphorylase (Xanthosine) (EC 2.4.2.-, 2.4.2.1), encoded by k141_158_4 or k141_176_28. Rhea 27638, 27639; KEGG R02297; MetaNetX MNXR103349.
- Adenosine + Phosphate <-> Adenine + Alpha-D-Ribose 1-phosphate in the cytosol. Purine-nucleoside phosphorylase (Adenosine) (EC 2.4.2.1), encoded by k141_158_4 or k141_176_28. Rhea 27642, 27643; KEGG R01561; MetaNetX MNXR103343.
- Adenine + 5-Phospho-alpha-D-ribose 1-diphosphate -> AMP + Diphosphate in the cytosol. Adenine phosphoribosyltransferase (EC 2.4.2.7, 2.4.2.8), encoded by k141_221_12 or k141_243_11. Rhea 16609, 16610; KEGG R00190; MetaNetX MNXR95482.
- Deoxyadenosine + Phosphate <-> 2-Deoxy-D-ribose 1-phosphate + Adenine in the cytosol. Purine-nucleoside phosphorylase (Deoxyadenosine) (EC 2.4.2.1), encoded by k141_158_4 or k141_176_28. Rhea 27742, 27743; KEGG R02557; MetaNetX MNXR103344.
- Deoxyuridine + Phosphate <-> 2-Deoxy-D-ribose 1-phosphate + Uracil in the cytosol. Deoxyuridine phosphorylase (EC 2.4.2.1, 2.4.2.2, 2.4.2.3, 2.4.2.4), encoded by k141_158_4 or k141_176_28 or k141_176_30 or k141_95_72. Rhea 22824, 22825; KEGG R02484; MetaNetX MNXR97818.
- Deoxyguanosine + Phosphate <-> 2-Deoxy-D-ribose 1-phosphate + Guanine in the cytosol. Purine-nucleoside phosphorylase (Deoxyguanosine) (EC 2.4.2.1, 2.4.2.4), encoded by k141_158_4 or k141_176_28. Rhea 27738, 27739; KEGG R01969; MetaNetX MNXR103346.
- Deoxyinosine + Phosphate <-> 2-Deoxy-D-ribose 1-phosphate + Hypoxanthine in the cytosol. Purine-nucleoside phosphorylase (Deoxyinosine) (EC 2.4.2.1, 2.4.2.4), encoded by k141_158_4 or k141_176_28. Rhea 27750, 27751; KEGG R02748; MetaNetX MNXR103348.
- Phosphate + Thymidine <-> 2-Deoxy-D-ribose 1-phosphate + Thymine in the cytosol. Thymidine phosphorylase (EC 2.4.2.2, 2.4.2.4), encoded by k141_158_4 or k141_176_30. Rhea 16037, 16038; KEGG R01570; MetaNetX MNXR104887.
- Hypoxanthine + 5-Phospho-alpha-D-ribose 1-diphosphate -> IMP + Diphosphate in the cytosol. Hypoxanthine phosphoribosyltransferase (Hypoxanthine) (EC 2.4.2.8), encoded by k141_197_23 or k141_221_12. Rhea 17973, 17974; KEGG R01132; MetaNetX MNXR100752.
- H2O + IMP -> Inosine + Phosphate in the cytosol. 5'-nucleotidase (IMP) (EC 3.1.3.5, 3.1.3.99), encoded by k141_145_56 or k141_20_29 or k141_211_3 or k141_34_90. Rhea 27718, 27719; KEGG R01126; MetaNetX MNXR102030.
- H2O + Inosine -> Hypoxanthine + D-Ribose in the cytosol. Inosine hydrolase (EC 3.2.2.1, 3.2.2.2, 3.2.2.8), encoded by k141_204_30 or k141_254_15 or k141_270_81. Rhea 16657, 16658; KEGG R01770; MetaNetX MNXR100844.
- Inosine + Phosphate <-> Hypoxanthine + Alpha-D-Ribose 1-phosphate in the cytosol. Purine-nucleoside phosphorylase (Inosine) (EC 2.4.2.1, 2.4.2.15), encoded by k141_158_4 or k141_176_28. Rhea 27646, 27647; KEGG R01863; MetaNetX MNXR103347.
- Guanosine + Phosphate <-> Guanine + Alpha-D-Ribose 1-phosphate in the cytosol. Purine-nucleoside phosphorylase (Guanosine) (EC 2.4.2.1, 2.4.2.15), encoded by k141_158_4 or k141_176_28. Rhea 13233, 13234; KEGG R02147; MetaNetX MNXR103345.
- Guanine + H2O + H+ -> Ammonium + Xanthine in the cytosol. Guanine deaminase (EC 3.5.4.3), encoded by k141_240_40. Rhea 14665, 14666; KEGG R01676; MetaNetX MNXR100464.
- H2O + Nicotinamide adenine dinucleotide + Xanthine -> H+ + Nicotinamide adenine dinucleotide - reduced + Urate in the cytosol. Xanthine dehydrogenase (EC 1.17.1.4), encoded by k141_248_6 or k141_248_7 or (k141_248_5 and k141_248_6) or (k141_248_5 and k141_248_7) or (k141_248_5 and k141_248_6 and k141_248_7). Rhea 16669, 16670; KEGG R02103; MetaNetX MNXR105225.
- 5-Phospho-alpha-D-ribose 1-diphosphate + Xanthine -> Diphosphate + Xanthosine 5'-phosphate in the cytosol. Xanthine phosphoribosyltransferase (EC 2.4.2.22, 2.4.2.8), encoded by k141_197_23 or k141_221_12. Rhea 10800, 10801; KEGG R02142; MetaNetX MNXR105243.
- H2O + Xanthosine 5'-phosphate -> Phosphate + Xanthosine in the cytosol. 5'-nucleotidase (XMP) (EC 3.1.3.5), encoded by k141_20_29 or k141_211_3 or k141_24_17 or k141_34_90. Rhea 28530, 28531; KEGG R02719; MetaNetX MNXR102029.
- H2O + Xanthosine -> D-Ribose + Xanthine in the cytosol. Xanthosine hydrolase (EC 3.2.2.1), encoded by k141_254_15 or k141_270_81. Rhea 27994, 27995; KEGG R02143; MetaNetX MNXR105245.
- Guanine + 5-Phospho-alpha-D-ribose 1-diphosphate -> GMP + Diphosphate in the cytosol. Guanine phosphoribosyltransferase (EC 2.4.2.22, 2.4.2.7, 2.4.2.8), encoded by k141_197_23 or k141_221_12 or k141_243_11. Rhea 25424, 25425; KEGG R01229; MetaNetX MNXR100409.
- ATP + GMP <-> ADP + GDP in the cytosol. Guanylate kinase (GMP:ATP) (EC 2.7.4.8), encoded by k141_156_17. Rhea 20780, 20781; KEGG R00332; MetaNetX MNXR100144.
- GMP + H2O -> Guanosine + Phosphate in the cytosol. 5'-nucleotidase (GMP) (EC 3.1.3.5), encoded by k141_145_56 or k141_20_29 or k141_211_3 or k141_24_17 or k141_254_29 or k141_34_90 or k141_37_3. Rhea 27714, 27715; KEGG R01227; MetaNetX MNXR100381.
- ATP + Guanosine -> ADP + GMP + H+ in the cytosol. Guanosine kinase (EC 2.7.1.73), encoded by k141_243_3. Rhea 27710, 27711; KEGG R01228; MetaNetX MNXR100432.
- Phosphate + Uridine <-> Alpha-D-Ribose 1-phosphate + Uracil in the cytosol. Pyrimidine-nucleoside phosphorylase (uracil) (EC 2.4.2.2, 2.4.2.3), encoded by k141_176_30 or k141_95_72. Rhea 24388, 24389; KEGG R01876; MetaNetX MNXR103377.
- 5,6-dihydrouracil + Nicotinamide adenine dinucleotide <-> H+ + Nicotinamide adenine dinucleotide - reduced + Uracil in the cytosol. Dihydrouracil dehydrogenase (NAD) (EC 1.3.1.1), encoded by k141_204_13 or k141_204_14 or (k141_204_13 and k141_204_14). Rhea 20189, 20190; KEGG R00977; MetaNetX MNXR97816.
- H+ + Nicotinamide adenine dinucleotide - reduced + O2 + Uracil -> Nicotinamide adenine dinucleotide + Ureidoacrylate peracid in the cytosol. Pyrimidine oxygenase, encoded by k141_233_128 or (k141_233_123 and k141_233_128). MetaNetX MNXR103383.
- H2O + Ureidoacrylate peracid -> Carbamate + H+ + Peroxyaminoacrylate in the cytosol. Peroxyureidoacrylate hydrolase (EC 3.5.1.110), encoded by k141_233_124. Rhea 31591, 31592; KEGG R09947; MetaNetX MNXR105143.
- Carbamate + 2 H+ -> CO2 + Ammonium in the cytosol. Carbamate deaminase (EC 3.5.1.110, 4.2.1.104), spontaneous (no gene). Rhea 15649, 15650; KEGG R07316; MetaNetX MNXR96481.
- Nicotinamide adenine dinucleotide - reduced + Peroxyaminoacrylate -> 3-Aminoacrylate + H2O + Nicotinamide adenine dinucleotide in the cytosol. Peroxyaminoacrylate reductase, encoded by k141_233_125. MetaNetX MNXR103056.
- 3-Aminoacrylate + H2O + H+ -> Malonate semialdehyde + Ammonium in the cytosol. 3-aminoacrylate hydrolase (EC 3.5.1.-), encoded by k141_233_126. Rhea 34947, 34948; KEGG R09983; MetaNetX MNXR94854.
- 5-Phospho-alpha-D-ribose 1-diphosphate + Uracil -> Diphosphate + UMP in the cytosol. Uracil phosphoribosyltransferase (EC 2.4.2.9), encoded by k141_103_41. Rhea 13017, 13018; KEGG R00966; MetaNetX MNXR105142.
- H2O + UMP -> Phosphate + Uridine in the cytosol. 5'-nucleotidase (UMP) (EC 3.1.3.5), encoded by k141_176_39 or k141_20_29 or k141_211_3 or k141_24_17 or k141_254_29 or k141_34_90. Rhea 29359, 29360; KEGG R00963; MetaNetX MNXR102032.
- ATP + Uridine -> ADP + H+ + UMP in the cytosol. Uridine kinase  ATPUridine (EC 2.7.1.213, 2.7.1.48), encoded by k141_200_24. Rhea 16825, 16826; KEGG R00964; MetaNetX MNXR105162.
- ATP + UMP <-> ADP + UDP in the cytosol. UMP kinase (EC 2.7.4.14, 2.7.4.22, 2.7.4.4), encoded by k141_19_2 or k141_221_3 or k141_31_36 or (k141_19_2 and k141_31_36). Rhea 24400, 24401; KEGG R00158; MetaNetX MNXR105118.
- GTP + Uridine -> GDP + H+ + UMP in the cytosol. Uridine kinase (GTP:Uridine) (EC 2.7.1.48), encoded by k141_200_24. Rhea 27650, 27651; KEGG R00968; MetaNetX MNXR105163.
- ATP + Inosine -> ADP + H+ + IMP in the cytosol. Insosine kinase (EC 2.7.1.73), encoded by k141_243_3. Rhea 21140, 21141; KEGG R01131; MetaNetX MNXR100845.
- 2 ATP + H+ -> P1,P4-Bis(5'-adenosyl) tetraphosphate + Diphosphate in the cytosol. Ap4A synthetase (EC 2.7.7), encoded by k141_122_35 or k141_48_71. Rhea 34935, 34936; MetaNetX MNXR95858.
- P1,P4-Bis(5'-adenosyl) tetraphosphate + H2O -> 2 ADP + 2 H+ in the cytosol. Ap4A hydrolase (EC 3.6.1.41), encoded by k141_270_60. Rhea 24252, 24253; KEGG R00125; MetaNetX MNXR95856.
- ATP + H2O + H+ -> ITP + Ammonium in the cytosol. ATP amine hydrolysis (spontaneous) (EC 3.5.4.17, 3.5.4.18), spontaneous (no gene). Rhea 13037, 13038; KEGG R00088; MetaNetX MNXR96130.
- AMP + ITP <-> ADP + IDP in the cytosol. Adentylate kinase (ITP), encoded by k141_243_6. Rhea 29867, 29868; MetaNetX MNXR95453.
- H2O + ITP -> H+ + IDP + Phosphate in the cytosol. Nucleoside-triphosphatase (ITP) (EC 3.6.1.5), encoded by k141_176_17 or k141_48_40. Rhea 28330, 28331; KEGG R00719; MetaNetX MNXR100892.
- H2O + ITP -> H+ + IMP + Diphosphate in the cytosol. Nucleoside triphosphate pyrophosphorylase (itp) (EC 3.6.1.-, 3.6.1.8, 3.6.1.9), encoded by k141_230_95 or k141_23_19. Rhea 29399, 29400; KEGG R00720; MetaNetX MNXR102056.
- Cytosine + H2O + H+ -> Ammonium + Uracil in the cytosol. Cytosine deaminase (EC 3.5.4.1), encoded by k141_240_40. Rhea 20605, 20606; KEGG R00974; MetaNetX MNXR96927.
- ATP + CMP <-> ADP + CDP in the cytosol. Cytidylate kinase (CMP) (EC 2.7.4.14, 2.7.4.25), encoded by k141_19_2 or k141_221_3. Rhea 11600, 11601; KEGG R00512; MetaNetX MNXR97047.
- CDP + H2O -> CMP + H+ + Phosphate in the cytosol. CDP phosphohydrolase (EC 3.6.1.5, 3.6.1.6), encoded by k141_156_49. KEGG R00514; MetaNetX MNXR96559.
- ATP + CDP <-> ADP + CTP in the cytosol. Nucleoside-diphosphate kinase (ATP:CDP) (EC 2.7.4.6), encoded by k141_103_65 or k141_242_20 or k141_243_6. Rhea 25237, 25238; KEGG R00570; MetaNetX MNXR101936.
- CTP + H2O -> CDP + H+ + Phosphate in the cytosol. Nucleoside-triphosphatase (CTP) (EC 3.6.1.15, 3.6.1.5), encoded by k141_156_23 or k141_48_40. Rhea 29387, 29388; KEGG R00569; MetaNetX MNXR102045.
- CDP + H+ + Phosphoenolpyruvate -> CTP + Pyruvate in the cytosol. Pyruvate kinase(4) (EC 2.7.1.40), encoded by k141_123_163 or k141_242_20. KEGG R00572; MetaNetX MNXR103373.
- CTP + H2O -> CMP + H+ + Diphosphate in the cytosol. Nucleoside triphosphate pyrophosphorylase (ctp) (EC 3.6.1.65, 3.6.1.8, 3.6.1.9), encoded by k141_123_68 or k141_230_95. Rhea 27762, 27763; KEGG R00515; MetaNetX MNXR102053.
- CTP + Reduced thioredoxin -> DCTP + H2O + Oxidized thioredoxin in the cytosol. Ribonucleoside triphosphate reductase  CTP (EC 1.17.4.2), encoded by k141_188_13 or k141_95_16. KEGG R02022; MetaNetX MNXR104076.
- DCTP + H2O + H+ -> DUTP + Ammonium in the cytosol. DCTP deaminase (EC 3.5.4.13), encoded by k141_200_25. Rhea 22680, 22681; KEGG R02325; MetaNetX MNXR97201.
- DUTP + H2O -> DUMP + H+ + Diphosphate in the cytosol. DUTP diphosphatase (EC 3.6.1.-, 3.6.1.23, 3.6.1.9), encoded by k141_107_25 or k141_156_26 or k141_230_95. Rhea 10248, 10249; KEGG R02100; MetaNetX MNXR97822.
- DUMP + H2O -> Deoxyuridine + Phosphate in the cytosol. 5'-nucleotidase (dUMP) (EC 3.1.3.5, 3.1.3.89), encoded by k141_141_15 or k141_176_39 or k141_24_17 or k141_34_90 or k141_37_3. Rhea 29355, 29356; KEGG R02102; MetaNetX MNXR102028.
- ATP + Deoxyuridine -> ADP + DUMP + H+ in the cytosol. Deoxyuridine kinase (ATP:Deoxyuridine) (EC 2.7.1.145, 2.7.1.21), encoded by k141_40_1. Rhea 28206, 28207; KEGG R02099; MetaNetX MNXR97817.
- DUMP + 5,10-Methylenetetrahydrofolate -> 7,8-Dihydrofolate + DTMP in the cytosol. Thymidylate synthase (EC 2.1.1.45), encoded by k141_230_47. Rhea 12104, 12105; KEGG R02101; MetaNetX MNXR104889.
- ATP + DTMP <-> ADP + DTDP in the cytosol. DTMP kinase (EC 2.7.4.12, 2.7.4.13, 2.7.4.9), encoded by k141_233_47. Rhea 13517, 13518; KEGG R02094; MetaNetX MNXR97804.
- ATP + DTDP <-> ADP + DTTP in the cytosol. Nucleoside-diphosphate kinase (ATP:dTDP) (EC 2.7.4.6), encoded by k141_103_65 or k141_243_6. Rhea 27682, 27683; KEGG R02093; MetaNetX MNXR101937.
- DTTP + H2O -> DTMP + H+ + Diphosphate in the cytosol. Nucleoside triphosphate pyrophosphorylase (dttp) (EC 3.6.1.19, 3.6.1.9), encoded by k141_107_25 or k141_110_27 or k141_230_95. Rhea 28534, 28535; KEGG R11323; MetaNetX MNXR97809.
- DTMP + H2O -> Phosphate + Thymidine in the cytosol. 5'-nucleotidase (dTMP) (EC 3.1.3.35, 3.1.3.5, 3.1.3.89), encoded by k141_141_15 or k141_176_39 or k141_20_29 or k141_24_17 or k141_34_90 or k141_37_3. Rhea 11080, 11081; KEGG R01569; MetaNetX MNXR102035.
- ATP + Thymidine -> ADP + DTMP + H+ in the cytosol. Thymidine kinase (ATP:thymidine) (EC 2.7.1.145, 2.7.1.21), encoded by k141_40_1. Rhea 19129, 19130; KEGG R01567; MetaNetX MNXR104885.
- DTDP + H+ + Phosphoenolpyruvate -> DTTP + Pyruvate in the cytosol. RE2954, encoded by k141_123_163.
- ATP + DUMP <-> ADP + DUDP in the cytosol. Uridylate kinase (dUMP) (EC 2.7.4.13, 2.7.4.4, 2.7.4.9), encoded by k141_19_2 or k141_233_47 or k141_31_36. Rhea 30655, 30656; KEGG R02098; MetaNetX MNXR105160.
- ATP + DUDP <-> ADP + DUTP in the cytosol. Nucleoside-diphosphate kinase (ATP:dUDP) (EC 2.7.4.6), encoded by k141_103_65 or k141_243_6. Rhea 28582, 28583; KEGG R02331; MetaNetX MNXR101938.
- ATP + DCDP <-> ADP + DCTP in the cytosol. Nucleoside-diphosphate kinase (ATP:dCDP) (EC 2.7.4.6), encoded by k141_103_65 or k141_243_6. Rhea 27678, 27679; KEGG R02326; MetaNetX MNXR101939.
- DCTP + H2O -> DCMP + H+ + Diphosphate in the cytosol. Nucleoside triphosphate pyrophosphorylase (dctp) (EC 3.6.1.12, 3.6.1.65, 3.6.1.9), encoded by k141_107_25 or k141_123_68 or k141_230_95. Rhea 22636, 22637; KEGG R01668; MetaNetX MNXR97203.
- ATP + DCMP <-> ADP + DCDP in the cytosol. Cytidylate kinase (dCMP) (EC 2.7.4.13, 2.7.4.14, 2.7.4.25), encoded by k141_19_2. Rhea 25094, 25095; KEGG R01665; MetaNetX MNXR97053.
- DCMP + H2O -> Deoxycytidine + Phosphate in the cytosol. 5'-nucleotidase (dCMP) (EC 3.1.3.5, 3.1.3.89), encoded by k141_141_15 or k141_20_29 or k141_24_17 or k141_34_90 or k141_37_3. Rhea 29363, 29364; KEGG R01664; MetaNetX MNXR102033.
- Deoxycytidine + H2O + H+ -> Deoxyuridine + Ammonium in the cytosol. Deoxycytidine deaminase (EC 3.5.4.5), encoded by k141_204_10. Rhea 13433, 13434; KEGG R02485; MetaNetX MNXR97207.
- CTP + Flavodoxin (reduced) - obsolete -> DCTP + Flavodoxin (oxidized) - obsolete + H2O in the cytosol. Ribonucleoside-triphosphate reductase (CTP) (flavodoxin), encoded by (k141_122_30 and k141_188_13) or (k141_188_13 and k141_254_38) or (k141_122_30 and k141_188_13 and k141_188_14 and k141_20_49) or (k141_188_13 and k141_188_14 and k141_20_49 and k141_254_38). MetaNetX MNXR104077.
- CDP + Reduced thioredoxin -> DCDP + H2O + Oxidized thioredoxin in the cytosol. Ribonucleoside-diphosphate reductase (CDP) (EC 1.17.4.1), encoded by k141_240_63 or k141_95_16 or (k141_107_43 and k141_107_44) or (k141_107_44 and k141_237_16) or (k141_107_44 and k141_240_63) or (k141_107_44 and k141_95_16) or (k141_34_20 and k141_34_21) or (k141_107_43 and k141_107_44 and k141_240_63) or (k141_107_43 and k141_107_44 and k141_95_16) or (k141_34_19 and k141_34_20 and k141_34_21). KEGG R02024; MetaNetX MNXR104064.
- CDP + Glutaredoxin (reduced) -> DCDP + Glutaredoxin (oxidized) + H2O in the cytosol. Ribonucleoside-diphosphate reductase (CDP) (glutaredoxin), encoded by k141_242_41 or (k141_156_53 and k141_34_20 and k141_34_21) or (k141_190_28 and k141_34_20 and k141_34_21) or (k141_233_82 and k141_34_20 and k141_34_21) or (k141_242_41 and k141_34_20 and k141_34_21). MetaNetX MNXR104065.
- 2 GTP -> Cyclic diguanosine monophosphate + 2 Diphosphate in the cytosol. Diguanylate cyclase, encoded by k141_123_101 or k141_123_93 or k141_123_94 or k141_140_5 or k141_199_2 or k141_200_22 or k141_205_37 or k141_256_32 or k141_256_84 or k141_81_13 or k141_81_33 or k141_81_5 or k141_81_6. MetaNetX MNXR97353.
- GTP + 2 H2O -> GMP + 2 H+ + 2 Phosphate in the cytosol. GTP diphosphohydrolase (EC 3.6.1.5), encoded by k141_156_15. MetaNetX MNXR100458.
- GTP + H2O + H+ -> Ammonium + XTP in the cytosol. GTP amine hydrolysis (spontaneous), spontaneous (no gene). MetaNetX MNXR100459.
- H2O + XTP -> H+ + Diphosphate + Xanthosine 5'-phosphate in the cytosol. Nucleoside triphosphate pyrophosphorylase (xtp) (EC 3.6.1.-, 3.6.1.66), encoded by k141_230_95 or k141_23_19. Rhea 28610, 28611; KEGG R02720; MetaNetX MNXR102051.
- GTP -> 3',5'-Cyclic GMP + Diphosphate in the cytosol. Guanylate cyclase (EC 4.6.1.1, 4.6.1.2), encoded by k141_199_2 or k141_256_32 or k141_256_84 or k141_39_68. Rhea 13665, 13666; KEGG R00434; MetaNetX MNXR100463.
- 3',5'-Cyclic GMP + H2O -> GMP + H+ in the cytosol. 3',5'-cyclic-nucleotide phosphodiesterase (EC 3.1.4.17, 3.1.4.35), encoded by k141_115_21 or k141_153_1 or k141_200_22 or k141_256_32. Rhea 16957, 16958; KEGG R01234; MetaNetX MNXR100078.
- 5-Phosphoguanylyl(3->5)guanosine + H2O -> 2 GMP + H+ in the cytosol. Linear diguanylate phosphodiesterase, encoded by k141_256_32. MetaNetX MNXR101036.
- GDP + H2O -> GMP + H+ + Phosphate in the cytosol. Nucleoside diphosphatase  GDP (EC 3.6.1.42, 3.6.1.5, 3.6.1.6), encoded by k141_156_49 or k141_233_10. Rhea 22156, 22157; KEGG R00328; MetaNetX MNXR101928.
- H2O + UDP -> H+ + Phosphate + UMP in the cytosol. Nucleoside diphosphatase  UDP (EC 3.1.3.2, 3.6.1.5, 3.6.1.6, 3.6.1.9), encoded by k141_156_49. KEGG R00155; MetaNetX MNXR101931.
- ATP + GDP <-> ADP + GTP in the cytosol. Nucleoside-diphosphate kinase (ATP:GDP) (EC 2.7.4.6), encoded by k141_103_65 or k141_242_20 or k141_243_6. Rhea 27686, 27687; KEGG R00330; MetaNetX MNXR96119.
- ATP + UDP <-> ADP + UTP in the cytosol. Nucleoside-diphosphate kinase (ATP:UDP) (EC 2.7.4.6), encoded by k141_103_65 or k141_243_6. Rhea 25098, 25099; KEGG R00156; MetaNetX MNXR101935.
- H2O + UTP -> H+ + Diphosphate + UMP in the cytosol. Nucleoside triphosphate pyrophosphorylase (utp) (EC 3.6.1.8, 3.6.1.9), encoded by k141_110_27 or k141_230_95. Rhea 29395, 29396; KEGG R00662; MetaNetX MNXR102055.
- Reduced thioredoxin + UTP -> DUTP + H2O + Oxidized thioredoxin in the cytosol. Ribonucleoside triphosphate reductase  UTP (EC 1.17.4.2), encoded by k141_188_13 or k141_95_16. KEGG R02023; MetaNetX MNXR104079.
- Flavodoxin (reduced) - obsolete + UTP -> DUTP + Flavodoxin (oxidized) - obsolete + H2O in the cytosol. Ribonucleoside-triphosphate reductase (UTP) (flavodoxin), encoded by (k141_122_30 and k141_188_13) or (k141_188_13 and k141_254_38) or (k141_122_30 and k141_188_13 and k141_188_14 and k141_20_49) or (k141_188_13 and k141_188_14 and k141_20_49 and k141_254_38). MetaNetX MNXR104080.
- ATP + H+ + Nicotinate D-ribonucleotide <-> Deamino-NAD+ + Diphosphate in the cytosol. Nicotinate-nucleotide adenylyltransferase (EC 2.7.7.1, 2.7.7.18), encoded by k141_254_10. Rhea 22860, 22861; KEGG R03005; MetaNetX MNXR101978.
- H2O + Xanthosine 5'-phosphate -> Phosphate + Xanthosine in the periplasm. 5'-nucleotidase (XMP) (EC 3.1.3.5), encoded by k141_211_3 or k141_41_17. Rhea 28530, 28531; KEGG R02719; MetaNetX MNXR102029.
- H2O + IMP -> Inosine + Phosphate in the periplasm. 5'-nucleotidase (IMP) (EC 3.1.3.5, 3.1.3.99), encoded by k141_211_3 or k141_41_17. Rhea 27718, 27719; KEGG R01126; MetaNetX MNXR102030.
- DIMP C10H12N4O7P + H2O -> Deoxyinosine + Phosphate in the periplasm. 5'-nucleotidase (dIMP) (periplasm), encoded by k141_211_3 or k141_41_17. Rhea 29383, 29384; MetaNetX MNXR102031.
- DUMP + H2O -> Deoxyuridine + Phosphate in the periplasm. 5'-nucleotidase (dUMP) (EC 3.1.3.5, 3.1.3.89), encoded by k141_211_3 or k141_41_17. Rhea 29355, 29356; KEGG R02102; MetaNetX MNXR102028.
- H2O + UMP -> Phosphate + Uridine in the periplasm. 5'-nucleotidase (UMP) (EC 3.1.3.5), encoded by k141_205_35 or k141_211_3 or k141_41_17. Rhea 29359, 29360; KEGG R00963; MetaNetX MNXR102032.
- DCMP + H2O -> Deoxycytidine + Phosphate in the periplasm. 5'-nucleotidase (dCMP) (EC 3.1.3.5, 3.1.3.89), encoded by k141_211_3 or k141_41_17. Rhea 29363, 29364; KEGG R01664; MetaNetX MNXR102033.
- CMP + H2O -> Cytidine + Phosphate in the cytosol. 5'-nucleotidase (CMP) (EC 3.1.3.5, 3.1.3.91), encoded by k141_20_29 or k141_211_3 or k141_24_17 or k141_254_29 or k141_34_90. Rhea 29367, 29368; KEGG R00511; MetaNetX MNXR102034.
- Cytidine + H2O + H+ -> Ammonium + Uridine in the cytosol. Cytidine deaminase (EC 3.5.4.5), encoded by k141_204_10. Rhea 16069, 16070; KEGG R01878; MetaNetX MNXR97039.
- ATP + Cytidine -> ADP + CMP + H+ in the cytosol. ATP:cytidine 5'-phosphotransferase (EC 2.7.1.213, 2.7.1.48), encoded by k141_200_24. Rhea 24674, 24675; KEGG R00513; MetaNetX MNXR97041.
- Cytidine + GTP -> CMP + GDP + H+ in the cytosol. Cytidine kinase (GTP) (EC 2.7.1.213, 2.7.1.48), encoded by k141_200_24. Rhea 28162, 28163; KEGG R00517; MetaNetX MNXR97042.
- CMP + H2O -> Cytidine + Phosphate in the periplasm. 5'-nucleotidase (CMP) (EC 3.1.3.5, 3.1.3.91), encoded by k141_205_35 or k141_211_3 or k141_41_17. Rhea 29367, 29368; KEGG R00511; MetaNetX MNXR102034.
- DTMP + H2O -> Phosphate + Thymidine in the periplasm. 5'-nucleotidase (dTMP) (EC 3.1.3.35, 3.1.3.5, 3.1.3.89), encoded by k141_211_3 or k141_41_17. Rhea 11080, 11081; KEGG R01569; MetaNetX MNXR102035.
- DAMP + H2O -> Deoxyadenosine + Phosphate in the periplasm. 5'-nucleotidase (dAMP) (EC 3.1.3.5, 3.1.3.89), encoded by k141_211_3 or k141_41_17. Rhea 29371, 29372; KEGG R02088; MetaNetX MNXR102036.
- AMP + H2O -> Adenosine + Phosphate in the cytosol. 5'-nucleotidase (AMP) (EC 3.1.3.5), encoded by k141_145_56 or k141_20_29 or k141_211_3 or k141_24_17 or k141_254_29 or k141_34_90 or k141_37_3. Rhea 29375, 29376; KEGG R00183; MetaNetX MNXR102037.
- Adenosine + H2O + H+ -> Inosine + Ammonium in the cytosol. Adenosine deaminase (EC 3.5.4.4), encoded by k141_240_40 or k141_242_74. Rhea 24408, 24409; KEGG R01560; MetaNetX MNXR95432.
- Adenosine + ATP -> ADP + AMP + H+ in the cytosol. Adenosine kinase (EC 2.7.1.20, 2.7.1.74), encoded by k141_123_80 or k141_243_6. Rhea 20824, 20825; KEGG R00185; MetaNetX MNXR95456.
- AMP + H2O -> Adenosine + Phosphate in the periplasm. 5'-nucleotidase (AMP) (EC 3.1.3.5), encoded by k141_205_35 or k141_211_3 or k141_41_17. Rhea 29375, 29376; KEGG R00183; MetaNetX MNXR102037.
- DGMP + H2O -> Deoxyguanosine + Phosphate in the periplasm. 5'-nucleotidase (dGMP) (EC 3.1.3.5, 3.1.3.89), encoded by k141_211_3 or k141_41_17. Rhea 29379, 29380; KEGG R01968; MetaNetX MNXR102038.
- GMP + H2O -> Guanosine + Phosphate in the periplasm. 5'-nucleotidase (GMP) (EC 3.1.3.5), encoded by k141_205_35 or k141_211_3 or k141_41_17. Rhea 27714, 27715; KEGG R01227; MetaNetX MNXR100381.
- GTP + H2O -> GDP + H+ + Phosphate in the cytosol. Nucleoside-triphosphatase (GTP) (EC 3.6.1.15, 3.6.1.5, 3.6.5.1, 3.6.5.2, 3.6.5.3, 3.6.5.4, 3.6.5.5, 3.6.5.6), encoded by k141_122_6 or k141_145_2 or k141_228_10 or k141_34_67 or k141_45_6 or k141_48_31 or k141_48_40 or k141_94_16 or (k141_145_1 and k141_145_2 and k141_23_19). Rhea 19669, 19670; KEGG R00335; MetaNetX MNXR102043.
- GTP + H2O -> GDP + H+ + Phosphate in the periplasm. Nucleoside-triphosphatase (GTP) (periplasm) (EC 3.6.1.15, 3.6.1.5, 3.6.5.1, 3.6.5.2, 3.6.5.3, 3.6.5.4, 3.6.5.5, 3.6.5.6), encoded by k141_233_146. Rhea 19669, 19670; KEGG R00335; MetaNetX MNXR102043.
- GTP + H2O -> GMP + H+ + Diphosphate in the cytosol. Nucleoside triphosphate pyrophosphorylase (gtp) (EC 3.6.1.-, 3.6.1.8, 3.6.1.9), encoded by k141_230_95 or k141_270_13 or (k141_34_20 and k141_34_21). Rhea 29391, 29392; KEGG R00426; MetaNetX MNXR102052.
- ATP + H2O -> AMP + H+ + Diphosphate in the cytosol. Nucleoside triphosphate pyrophosphorylase (atp) (EC 3.6.1.8, 3.6.1.9), encoded by k141_230_95 or k141_49_4. Rhea 14245, 14246; KEGG R00087; MetaNetX MNXR102054.
- GTP + H2O -> Guanosine + Inorganic triphosphate in the cytosol. Nucleoside triphosphate tripolyhydrolase, encoded by k141_31_27. Rhea 30559, 30560; MetaNetX MNXR102058.
- H+ + Phosphoenolpyruvate + UDP -> Pyruvate + UTP in the cytosol. Pyruvate kinase(2) (EC 2.7.1.40), encoded by k141_123_163 or k141_242_20. KEGG R00659; MetaNetX MNXR103372.
- GDP + H+ + Phosphoenolpyruvate -> GTP + Pyruvate in the cytosol. Pyruvate kinase(3) (EC 2.7.1.40), encoded by k141_123_163 or k141_242_20. Rhea 30295, 30296; KEGG R00430; MetaNetX MNXR100460.
- ADP + Reduced thioredoxin -> DADP + H2O + Oxidized thioredoxin in the cytosol. Ribonucleoside-diphosphate reductase (ADP) (EC 1.17.4.1), encoded by k141_240_63 or k141_95_16 or (k141_107_43 and k141_107_44) or (k141_107_44 and k141_237_16) or (k141_107_44 and k141_240_63) or (k141_107_44 and k141_95_16) or (k141_34_20 and k141_34_21) or (k141_107_43 and k141_107_44 and k141_240_63) or (k141_107_43 and k141_107_44 and k141_95_16) or (k141_34_19 and k141_34_20 and k141_34_21). KEGG R02017; MetaNetX MNXR104060.
- ATP + DAMP <-> ADP + DADP in the cytosol. Deoxyadenylate kinase (EC 2.7.4.11, 2.7.4.13, 2.7.4.3), encoded by k141_243_6. Rhea 23100, 23101; KEGG R01547; MetaNetX MNXR96117.
- ATP + DADP <-> ADP + DATP in the cytosol. Nucleoside-diphosphate kinase (ATP:dADP) (EC 2.7.4.6), encoded by k141_103_65 or k141_243_6. Rhea 27674, 27675; KEGG R01137; MetaNetX MNXR101940.
- DATP + H2O + H+ -> DITP(4-) + Ammonium in the cytosol. DATP amine hydrolysis (spontaneous), spontaneous (no gene). MetaNetX MNXR97174.
- DITP(4-) + H2O -> DIDP; 2'-deoxyinosine-5'-diphosphate(3-) + H+ + Phosphate in the cytosol. Nucleoside-triphosphatase (dITP), encoded by k141_176_17 or k141_23_19. Rhea 30859, 30860; MetaNetX MNXR102040.
- DITP(4-) + H2O -> DIMP C10H12N4O7P + H+ + Diphosphate in the cytosol. Nucleoside triphosphate pyrophosphorylase (ditp) (EC 3.6.1.-, 3.6.1.66), encoded by k141_230_95 or k141_23_19. Rhea 28342, 28343; KEGG R03531; MetaNetX MNXR102050.
- DIMP C10H12N4O7P + H2O -> Deoxyinosine + Phosphate in the cytosol. 5'-nucleotidase (dIMP), encoded by k141_141_15 or k141_145_56 or k141_34_90 or k141_37_3. Rhea 29383, 29384; MetaNetX MNXR102031.
- DATP + H2O -> DAMP + H+ + Diphosphate in the cytosol. Nucleoside triphosphate pyrophosphorylase (datp) (EC 3.6.1.19, 3.6.1.9), encoded by k141_123_174 or k141_230_95. Rhea 28334, 28335; MetaNetX MNXR97173.
- DAMP + H2O -> Deoxyadenosine + Phosphate in the cytosol. 5'-nucleotidase (dAMP) (EC 3.1.3.5, 3.1.3.89), encoded by k141_141_15 or k141_20_29 or k141_24_17 or k141_34_90 or k141_37_3. Rhea 29371, 29372; KEGG R02088; MetaNetX MNXR102036.
- Deoxyadenosine + H2O + H+ -> Deoxyinosine + Ammonium in the cytosol. Deoxyadenosine deaminase (EC 3.5.4.4), encoded by k141_240_40 or k141_242_74. Rhea 28190, 28191; KEGG R02556; MetaNetX MNXR97076.
- ADP + Glutaredoxin (reduced) -> DADP + Glutaredoxin (oxidized) + H2O in the cytosol. Ribonucleoside-diphosphate reductase (ADP) (glutaredoxin), encoded by k141_242_41 or (k141_156_53 and k141_34_20 and k141_34_21) or (k141_190_28 and k141_34_20 and k141_34_21) or (k141_233_82 and k141_34_20 and k141_34_21) or (k141_242_41 and k141_34_20 and k141_34_21). MetaNetX MNXR104061.
- GDP + Reduced thioredoxin -> DGDP + H2O + Oxidized thioredoxin in the cytosol. Ribonucleoside-diphosphate reductase (GDP) (EC 1.17.4.1), encoded by k141_240_63 or k141_95_16 or (k141_107_43 and k141_107_44) or (k141_107_44 and k141_237_16) or (k141_107_44 and k141_240_63) or (k141_107_44 and k141_95_16) or (k141_34_20 and k141_34_21) or (k141_107_43 and k141_107_44 and k141_240_63) or (k141_107_43 and k141_107_44 and k141_95_16) or (k141_34_19 and k141_34_20 and k141_34_21). KEGG R02019; MetaNetX MNXR104062.
- ATP + DGMP <-> ADP + DGDP in the cytosol. Deoxyguanylate kinase (dGMP:ATP) (EC 2.7.4.12, 2.7.4.13, 2.7.4.8), encoded by k141_156_17. Rhea 12697, 12698; KEGG R02090; MetaNetX MNXR97320.
- ATP + DGDP <-> ADP + DGTP in the cytosol. Nucleoside-diphosphate kinase (ATP:dGDP) (EC 2.7.4.6), encoded by k141_103_65 or k141_243_6. Rhea 27690, 27691; KEGG R01857; MetaNetX MNXR96118.
- DGTP + H2O -> DGMP + H+ + Diphosphate in the cytosol. Nucleoside triphosphate pyrophosphorylase (dgtp) (EC 3.6.1.-, 3.6.1.19, 3.6.1.9), encoded by k141_230_95 or k141_270_13. Rhea 28362, 28363; KEGG R01855; MetaNetX MNXR102049.
- DGMP + H2O -> Deoxyguanosine + Phosphate in the cytosol. 5'-nucleotidase (dGMP) (EC 3.1.3.5, 3.1.3.89), encoded by k141_141_15 or k141_145_56 or k141_20_29 or k141_24_17 or k141_34_90 or k141_37_3. Rhea 29379, 29380; KEGG R01968; MetaNetX MNXR102038.
- DGTP + H2O -> Deoxyguanosine + Inorganic triphosphate in the cytosol. Nucleoside triphosphate tripolyhydrolase (EC 3.1.5.1), encoded by k141_31_27. Rhea 15193, 15194; KEGG R01856; MetaNetX MNXR102057.
- GDP + Glutaredoxin (reduced) -> DGDP + Glutaredoxin (oxidized) + H2O in the cytosol. Ribonucleoside-diphosphate reductase (GDP) (glutaredoxin), encoded by k141_242_41 or (k141_156_53 and k141_34_20 and k141_34_21) or (k141_190_28 and k141_34_20 and k141_34_21) or (k141_233_82 and k141_34_20 and k141_34_21) or (k141_242_41 and k141_34_20 and k141_34_21). MetaNetX MNXR104063.
- Reduced thioredoxin + UDP -> DUDP + H2O + Oxidized thioredoxin in the cytosol. Ribonucleoside-diphosphate reductase (UDP) (EC 1.17.4.1), encoded by k141_230_95 or k141_240_63 or k141_95_16 or (k141_107_43 and k141_107_44) or (k141_107_44 and k141_237_16) or (k141_107_44 and k141_240_63) or (k141_107_44 and k141_95_16) or (k141_34_20 and k141_34_21) or (k141_107_43 and k141_107_44 and k141_240_63) or (k141_107_43 and k141_107_44 and k141_95_16) or (k141_34_19 and k141_34_20 and k141_34_21). KEGG R02018; MetaNetX MNXR104066.
- Glutaredoxin (reduced) + UDP -> DUDP + Glutaredoxin (oxidized) + H2O in the cytosol. Ribonucleoside-diphosphate reductase (UDP) (glutaredoxin), encoded by k141_242_41 or (k141_156_53 and k141_34_20 and k141_34_21) or (k141_190_28 and k141_34_20 and k141_34_21) or (k141_233_82 and k141_34_20 and k141_34_21) or (k141_242_41 and k141_34_20 and k141_34_21). MetaNetX MNXR104067.
- ATP + Reduced thioredoxin -> DATP + H2O + Oxidized thioredoxin in the cytosol. Ribonucleoside triphosphate reductase  ATP (EC 1.17.4.2), encoded by k141_188_13 or k141_95_16. KEGG R02014; MetaNetX MNXR104070.
- ATP + Flavodoxin (reduced) - obsolete -> DATP + Flavodoxin (oxidized) - obsolete + H2O in the cytosol. Ribonucleoside-triphosphate reductase (ATP) (flavodoxin), encoded by (k141_122_30 and k141_188_13) or (k141_188_13 and k141_254_38) or (k141_122_30 and k141_188_13 and k141_188_14 and k141_20_49) or (k141_188_13 and k141_188_14 and k141_20_49 and k141_254_38). MetaNetX MNXR104071.
- GTP + Reduced thioredoxin -> DGTP + H2O + Oxidized thioredoxin in the cytosol. Ribonucleoside triphosphate reductase  GTP (EC 1.17.4.2), encoded by k141_188_13 or k141_95_16. KEGG R02020; MetaNetX MNXR104073.
- Flavodoxin (reduced) - obsolete + GTP -> DGTP + Flavodoxin (oxidized) - obsolete + H2O in the cytosol. Ribonucleoside-triphosphate reductase (GTP) (flavodoxin), encoded by (k141_122_30 and k141_188_13) or (k141_188_13 and k141_254_38) or (k141_122_30 and k141_188_13 and k141_188_14 and k141_20_49) or (k141_188_13 and k141_188_14 and k141_20_49 and k141_254_38). MetaNetX MNXR104074.